A KEGG organism pathway
Organism: Embiotoca jacksoni (black perch) (Eukaryotes > Animals > Fishes > other Teleostei) (part 9 of 13)
The steps and any description are KEGG's general ones. This genome's genes are matched to them by orthology.

[Further reactions]
  Heme <=> Cytochrome c. Cytochrome c <=> Apocytochrome c + Heme (R02480, EC 4.4.1.17). Catalysed by cytochrome c heme-lyase: hccsb (138199278).
  Heme <=> Heme O. Heme + H2O + trans,trans-Farnesyl diphosphate <=> Heme O + Diphosphate (R07411, EC 2.5.1.141). Catalysed by heme o synthase: cox10 (138204757).
  Heme O <=> Heme A. Heme O + H2O + 2 Acceptor <=> Heme A + 2 Reduced acceptor (R07412, EC 1.17.99.9). Catalysed by heme a synthase: cox15 (138195374).
  L-Proline <=> Hydroxyproline. L-Proline + 2-Oxoglutarate + Oxygen <=> Hydroxyproline + Succinate + CO2 (R01252, EC 1.14.11.2). Catalysed by prolyl 4-hydroxylase: p4ha1b (138195237), 138196184, 138204574, p4ha3 (138205288).
  Hydroxyproline <=> L-1-Pyrroline-3-hydroxy-5-carboxylate. Hydroxyproline + NAD+ <=> L-1-Pyrroline-3-hydroxy-5-carboxylate + NADH + H+ (R03291, EC 1.5.1.2). Catalysed by pyrroline-5-carboxylate reductase: pycr1b, pycr1a, pycr3.
  Hydroxyproline <=> L-1-Pyrroline-3-hydroxy-5-carboxylate. Hydroxyproline + NADP+ <=> L-1-Pyrroline-3-hydroxy-5-carboxylate + NADPH + H+ (R03293, EC 1.5.1.2). Catalysed by pyrroline-5-carboxylate reductase: pycr1b, pycr1a, pycr3.
  Hydroxyproline <=> L-1-Pyrroline-3-hydroxy-5-carboxylate. Hydroxyproline + Quinone <=> L-1-Pyrroline-3-hydroxy-5-carboxylate + Hydroquinone (R03295, EC 1.5.5.3). Catalysed by hydroxyproline dehydrogenase: prodh2 (138202014).
  alpha-D-Ribose 1-phosphate <=> D-Ribose 5-phosphate (R01057, EC 5.4.2.2, 5.4.2.7). Catalysed by phosphoglucomutase: pgm1, 138207331; phosphoglucomutase / phosphopentomutase: pgm2.
  UMP <=> UTP. UTP + H2O <=> UMP + Diphosphate (R00662, EC 3.6.1.9, 3.6.1.-). Catalysed by ectonucleotide pyrophosphatase/phosphodiesterase family member 1/3: 138209810, enpp1; putative bifunctional nucleoside triphosphate pyrophosphatase / methyltransferase: asmtl.
  UMP <=> Uridine. UMP + H2O <=> Uridine + Orthophosphate (R00963, EC 3.1.3.5). Catalysed by 5'-nucleotidase: 138199756, 138199760, nt5c1ab, 138202268, 138205502, 138206053, nt5c2l1, nt5c2b, nt5c2a, nt5c1aa; 5'-nucleotidase: 138200276, 138212288.
  UMP <=> Uridine. UTP + Uridine <=> UDP + UMP (R00967). Catalysed by uridine kinase: uckl1b, uckl1a, uck2a, uck2b, uck1, 138212101.
  UMP <=> Uridine. GTP + Uridine <=> GDP + UMP (R00968, EC 2.7.1.48). Catalysed by uridine kinase: uckl1b, uckl1a, uck2a, uck2b, uck1, 138212101.
  UMP <=> Uridine. ITP + Uridine <=> IDP + UMP (R00970). Catalysed by uridine kinase: uckl1b, uckl1a, uck2a, uck2b, uck1, 138212101.
  UMP <=> Uridine. dGTP + Uridine <=> dGDP + UMP (R01880). Catalysed by uridine kinase: uckl1b, uckl1a, uck2a, uck2b, uck1, 138212101.
  UMP <=> Uridine. dTTP + Uridine <=> dTDP + UMP (R02097). Catalysed by uridine kinase: uckl1b, uckl1a, uck2a, uck2b, uck1, 138212101.
  UMP <=> Uridine. dCTP + Uridine <=> dCDP + UMP (R02327). Catalysed by uridine kinase: uckl1b, uckl1a, uck2a, uck2b, uck1, 138212101.
  UMP <=> Uridine. dUTP + Uridine <=> dUDP + UMP (R02332). Catalysed by uridine kinase: uckl1b, uckl1a, uck2a, uck2b, uck1, 138212101.
  Riboflavin <=> FMN. FMN + H2O <=> Riboflavin + Orthophosphate (R00548, EC 3.1.3.2). Catalysed by tartrate-resistant acid phosphatase type 5: acp5b (138199212), acp5a (138208163), 138208169; low molecular weight phosphotyrosine protein phosphatase: acp1; lysosomal acid phosphatase: acp2 (138208521).
  FAD <=> FMN. FAD + H2O <=> AMP + FMN (R00160, EC 3.6.1.9). Catalysed by ectonucleotide pyrophosphatase/phosphodiesterase family member 1/3: 138209810, enpp1.
  Thiamin diphosphate <=> Thiamin monophosphate. Thiamin diphosphate + H2O <=> Thiamin monophosphate + Orthophosphate (R00615, EC 3.6.1.15). Catalysed by nucleoside-triphosphatase: ntpcr.
  Thiamin diphosphate <=> Thiamin triphosphate. Thiamin triphosphate + H2O <=> Thiamin diphosphate + Orthophosphate (R00618, EC 3.6.1.28). Catalysed by thiamine-triphosphatase: thtpa (138199383).
  Thiamin diphosphate <=> Thiamin triphosphate. Thiamin diphosphate + ADP <=> Thiamin triphosphate + AMP (R11319, EC 2.7.4.3). Catalysed by adenylate kinase: 138194684, ak8, ak4, ak5, 138205587, ak1, ak7b, ak2.
  1-Phosphatidyl-D-myo-inositol <=> Inositol 1-phosphate. 1-Phosphatidyl-D-myo-inositol + H2O <=> Inositol 1-phosphate + 1,2-Diacyl-sn-glycerol (R03332, EC 3.1.4.11, 4.6.1.13). Catalysed by phosphatidylinositol phospholipase C, gamma-1: plcg1, 138200350; 1-phosphatidylinositol phosphodiesterase: 138214499; phosphatidylinositol phospholipase C, delta: plcd4b, plcd1a, 138207312, plcd3a, plcd3b, plcd4a; phosphatidylinositol phospholipase C, beta: 138195106, plcb2, 138203578, plcb1l, plcb3; phosphatidylinositol phospholipase C, gamma-2: plcg2; phosphatidylinositol phospholipase C, epsilon: plce1; phosphatidylinositol phospholipase C, zeta: 138206530; phosphatidylinositol phospholipase C, eta: plch2b, plch1, plch2a.
  Inositol 1-phosphate <=> myo-Inositol. Inositol 1-phosphate + H2O <=> myo-Inositol + Orthophosphate (R01185, EC 3.1.3.25). Catalysed by myo-inositol-1(or 4)-monophosphatase: impa1, 138193918, 138204423, 138204424.
  myo-Inositol + CDP-diacylglycerol <=> 1-Phosphatidyl-D-myo-inositol. CDP-diacylglycerol + myo-Inositol <=> CMP + 1-Phosphatidyl-D-myo-inositol (R01802, EC 2.7.8.11). Catalysed by CDP-diacylglycerol--inositol 3-phosphatidyltransferase: cdipt (138207777).
  1-Phosphatidyl-D-myo-inositol <=> 1-Phosphatidyl-1D-myo-inositol 3-phosphate. ATP + 1-Phosphatidyl-D-myo-inositol <=> ADP + 1-Phosphatidyl-1D-myo-inositol 3-phosphate (R03362, EC 2.7.1.137, 2.7.1.154). Catalysed by phosphatidylinositol 3-kinase: pik3c3 (138215631); phosphatidylinositol-4-phosphate 3-kinase: pik3c2g (138206528), pik3c2a (138206629), pik3c2b (138214116).
  1-Phosphatidyl-D-myo-inositol <=> 1-Phosphatidyl-1D-myo-inositol 3-phosphate. 1-Phosphatidyl-1D-myo-inositol 3-phosphate + H2O <=> 1-Phosphatidyl-D-myo-inositol + Orthophosphate (R03363, EC 3.1.3.64, 3.1.3.67). Catalysed by myotubularin: mtm1 (138215618); phosphatidylinositol-3,4,5-trisphosphate 3-phosphatase and dual-specificity protein phosphatase PTEN: 138195296, ptenb (138204559).
  1-Phosphatidyl-D-myo-inositol <=> 1-Phosphatidyl-1D-myo-inositol 4-phosphate. 1-Phosphatidyl-1D-myo-inositol 4-phosphate + H2O <=> 1-Phosphatidyl-D-myo-inositol + Orthophosphate (R11680, EC 3.1.3.-). Catalysed by phosphatidylinositol 4-phosphatase: sacm1lb (138211861), sacm1la (138214542); phosphatidylinositol 4-phosphatase: inpp5f (138195588).
  1-Phosphatidyl-1D-myo-inositol 4-phosphate <=> 1-Phosphatidyl-D-myo-inositol 4,5-bisphosphate. 1-Phosphatidyl-D-myo-inositol 4,5-bisphosphate + H2O <=> 1-Phosphatidyl-1D-myo-inositol 4-phosphate + Orthophosphate (R04404, EC 3.1.3.36). Catalysed by inositol polyphosphate 5-phosphatase INPP5B/F: inpp5b (138193863), ocrl (138211031); inositol polyphosphate 5-phosphatase INPP5E: inpp5e (138215802); synaptojanin: synj1 (138196352).
  1-Phosphatidyl-1D-myo-inositol 4-phosphate <=> 1-Phosphatidyl-1D-myo-inositol 3,4-bisphosphate. ATP + 1-Phosphatidyl-1D-myo-inositol 4-phosphate <=> ADP + 1-Phosphatidyl-1D-myo-inositol 3,4-bisphosphate (R05795, EC 2.7.1.154). Catalysed by phosphatidylinositol-4-phosphate 3-kinase: pik3c2g, pik3c2a, pik3c2b.
  1-Phosphatidyl-1D-myo-inositol 3,4-bisphosphate <=> 1-Phosphatidyl-1D-myo-inositol 3-phosphate. 1-Phosphatidyl-1D-myo-inositol 3,4-bisphosphate + H2O <=> 1-Phosphatidyl-1D-myo-inositol 3-phosphate + Orthophosphate (R07299, EC 3.1.3.66). Catalysed by inositol polyphosphate-4-phosphatase: inpp4aa, 138206941, inpp4b, 138211990.
  (GlcN)1 (Ino(acyl)-P)1 (Man)4 (EtN)1 (P)1 <=> (GlcN)1 (Ino(acyl)-P)1 (Man)4 (EtN)2 (P)2. Phosphatidylethanolamine + G00140 <=> 1,2-Diacyl-sn-glycerol + G00141 (R05923, EC 2.7.-.-). Catalysed by GPI ethanolamine phosphate transferase 2/3 subunit F: pigf; GPI ethanolamine phosphate transferase 3 subunit O: pigo.
  (GlcN)1 (Ino(acyl)-P)1 (Man)4 (EtN)2 (P)2 <=> (GlcN)1 (Ino(acyl)-P)1 (Man)4 (EtN)3 (P)3. Phosphatidylethanolamine + G00141 <=> 1,2-Diacyl-sn-glycerol + G00151 (R05924, EC 2.7.-.-). Catalysed by GPI ethanolamine phosphate transferase 2/3 subunit F: pigf; ethanolamine phosphate transferase 2 subunit G: pigg.
  Menaquinone <=> Menaquinol. Menaquinone + H+ + NADH <=> Menaquinol + NAD+ (R02964, EC 1.6.5.2). Catalysed by NAD(P)H dehydrogenase (quinone): 138200701, 138200702, 138201611, nqo1 (138213835).
  2-Polyprenyl-6-methoxyphenol <=> 2-Polyprenyl-6-methoxy-1,4-benzoquinone. 2-Polyprenyl-6-methoxyphenol + Oxygen <=> 2-Polyprenyl-6-methoxy-1,4-benzoquinone + H2O (R08773, EC 1.14.13.-). Catalysed by 4-hydroxy-3-polyprenylbenzoate 5-hydroxylase / 2-methoxy-6-polyprenylphenol 4-hydroxylase: coq6.
  2-Polyprenyl-6-methoxy-1,4-benzoquinone <=> 2-Polyprenyl-3-methyl-6-methoxy-1,4-benzoquinone. 2-Polyprenyl-6-methoxy-1,4-benzoquinone + S-Adenosyl-L-methionine <=> 2-Polyprenyl-3-methyl-6-methoxy-1,4-benzoquinone + S-Adenosyl-L-homocysteine (R08774). Catalysed by 2-methoxy-6-polyprenyl-1,4-benzoquinol methylase: coq5.
  L-Homocysteine <=> L-Methionine. S-Methyl-L-methionine + L-Homocysteine <=> 2 L-Methionine (R11063, EC 2.1.1.10). Catalysed by homocysteine S-methyltransferase: 138198994.
  UDP-glucose <=> D-Glucose 1-phosphate. UDP-glucose + H2O <=> UMP + D-Glucose 1-phosphate (R00287, EC 3.6.1.9). Catalysed by ectonucleotide pyrophosphatase/phosphodiesterase family member 1/3: 138209810, enpp1.
  Sucrose <=> D-Glucose + D-Fructose. Sucrose + H2O <=> D-Fructose + D-Glucose (R00801, EC 3.2.1.20). Catalysed by maltase-glucoamylase: si; lysosomal alpha-glucosidase: gaa2 (138209026); neutral alpha-glucosidase C: ganc (138204907).
  D-Glucose 1-phosphate <=> alpha-D-Glucose 1,6-bisphosphate. 3-Phospho-D-glyceroyl phosphate + D-Glucose 1-phosphate <=> 3-Phospho-D-glycerate + alpha-D-Glucose 1,6-bisphosphate (R01660, EC 2.7.1.106). Catalysed by glucose-1,6-bisphosphate synthase: pgm2l1 (138212597).
  alpha,alpha-Trehalose <=> D-Glucose. alpha,alpha-Trehalose + H2O <=> 2 D-Glucose (R00010, EC 3.2.1.28). Catalysed by alpha,alpha-trehalase: treh (138205279).
  Cellobiose <=> D-Glucose. Cellobiose + H2O <=> 2 D-Glucose (R00306, EC 3.2.1.21). Catalysed by beta-glucosidase: gba3.
  Cellodextrin <=> Cellobiose. Cellodextrin + (n-2) H2O <=> (n-2) D-Glucose + Cellobiose (R02887, EC 3.2.1.21). Catalysed by beta-glucosidase: gba3.
  beta-D-Glucoside <=> D-Glucose. beta-D-Glucoside + H2O <=> D-Glucose + ROH (R03527, EC 3.2.1.21). Catalysed by beta-glucosidase: gba3.
  UDP-glucuronate <=> D-Glucuronate. UDP-glucuronate + H2O <=> UDP + D-Glucuronate (R08615, EC 2.4.1.17). Catalysed by glucuronosyltransferase: 138191672, 138191673, ugt5d1, 138201321, ugt5g1, 138207304, 138207351, 138207409, 138210326, 138213389, 138213405, 138215857.
  D-Glucuronolactone <=> D-Glucarate. D-Glucuronolactone + NAD+ + 2 H2O <=> D-Glucarate + NADH + H+ (R02957, EC 1.2.1.3). Catalysed by aldehyde dehydrogenase (NAD+): aldh3a2b, aldh16a1, 138208541, 138208543, 138211883; aldehyde dehydrogenase family 9 member A1: aldh9a1a.1, aldh9a1b; aldehyde dehydrogenase family 7 member A1: aldh7a1.
  L-Arabitol <=> L-Arabinose. L-Arabitol + NAD+ <=> L-Arabinose + NADH + H+ (R01758, EC 1.1.1.21). Catalysed by aldehyde reductase: 138202631.
  L-Arabitol <=> L-Arabinose. L-Arabitol + NADP+ <=> L-Arabinose + NADPH + H+ (R01759, EC 1.1.1.21). Catalysed by aldehyde reductase: 138202631.
  (GlcNAc)3 (Man)3 (Asn)1 <=> (GlcNAc)3 (LFuc)1 (Man)3 (Asn)1. GDP-L-fucose + G00014 <=> GDP + G10770 (R09319, EC 2.4.1.68). Catalysed by glycoprotein 6-alpha-L-fucosyltransferase: fut8b.
  (Gal)1 (GlcNAc)3 (LFuc)1 (Man)3 (Asn)1 <=> (Gal)1 (GlcNAc)2 (LFuc)1 (Man)3 (Asn)1. G13057 + H2O <=> N-Acetyl-D-glucosamine + G13058 (R09323, EC 3.2.1.52). Catalysed by hexosaminidase: hexd (138202282).
  Indole-3-acetaldehyde <=> Indole-3-acetate. Indole-3-acetaldehyde + NAD+ + H2O <=> Indole-3-acetate + NADH + H+ (R02678, EC 1.2.1.3). Catalysed by aldehyde dehydrogenase (NAD+): aldh3a2b, aldh16a1, 138208541, 138208543, 138211883; aldehyde dehydrogenase family 9 member A1: aldh9a1a.1, aldh9a1b; aldehyde dehydrogenase family 7 member A1: aldh7a1.
  L-Tryptophan <=> Indolepyruvate. L-Tryptophan + H2O + Oxygen <=> Indolepyruvate + Ammonia + Hydrogen peroxide (R00677, EC 1.4.3.2). Catalysed by L-amino-acid oxidase: il4i1, 138214197.
  3,4-Dihydroxyphenylacetaldehyde <=> 3,4-Dihydroxyphenylacetate. 3,4-Dihydroxyphenylacetaldehyde + NAD+ + H2O <=> 3,4-Dihydroxyphenylacetate + NADH + H+ (R03300, EC 1.2.1.5). Catalysed by aldehyde dehydrogenase (NAD(P)+): aldh3b4, aldh3b1.
  3,4-Dihydroxyphenylacetaldehyde <=> 3,4-Dihydroxyphenylacetate. 3,4-Dihydroxyphenylacetaldehyde + NADP+ + H2O <=> 3,4-Dihydroxyphenylacetate + NADPH + H+ (R03302, EC 1.2.1.5). Catalysed by aldehyde dehydrogenase (NAD(P)+): aldh3b4, aldh3b1.
  L-Formylkynurenine <=> Formylanthranilate. L-Formylkynurenine + H2O <=> Formylanthranilate + L-Alanine (R03936, EC 3.7.1.3). Catalysed by kynureninase: kynu.
  Formylanthranilate <=> Anthranilate. Formylanthranilate + H2O <=> Formate + Anthranilate (R00988, EC 3.5.1.9). Catalysed by arylformamidase: afmid.
  Anthranilate <=> L-Kynurenine. L-Kynurenine + H2O <=> Anthranilate + L-Alanine (R00987, EC 3.7.1.3). Catalysed by kynureninase: kynu.
  L-Kynurenine <=> 4-(2-Aminophenyl)-2,4-dioxobutanoate. L-Kynurenine + 2-Oxoglutarate <=> 4-(2-Aminophenyl)-2,4-dioxobutanoate + L-Glutamate (R01956, EC 2.6.1.7). Catalysed by kynurenine---oxoglutarate transaminase / cysteine-S-conjugate beta-lyase / glutamine---phenylpyruvate transaminase: 138199034; kynurenine/2-aminoadipate aminotransferase: aadat.
  3-Hydroxyanthranilate <=> Cinnavalininate. 2 3-Hydroxyanthranilate + 4 Oxygen <=> Cinnavalininate + 2 Superoxide + 2 Hydrogen peroxide + 2 H+ (R02670, EC 1.11.1.6). Catalysed by catalase: cat.
  Nicotinate D-ribonucleotide <=> Nicotinate. Nicotinate D-ribonucleotide + Diphosphate + ADP + Orthophosphate <=> Nicotinate + 5-Phospho-alpha-D-ribose 1-diphosphate + ATP + H2O + H+ (R01724, EC 6.3.4.21). Catalysed by nicotinate phosphoribosyltransferase: naprt (138200351).
  1-Methylnicotinamide <=> N1-Methyl-4-pyridone-5-carboxamide. 1-Methylnicotinamide + Oxygen + H2O <=> N1-Methyl-4-pyridone-5-carboxamide + Hydrogen peroxide + H+ (R04085, EC 1.2.3.1). Catalysed by aldehyde oxidase: aox6.
  1-Methylnicotinamide <=> N1-Methyl-2-pyridone-5-carboxamide. 1-Methylnicotinamide + Oxygen + H2O <=> N1-Methyl-2-pyridone-5-carboxamide + Hydrogen peroxide + H+ (R08408, EC 1.2.3.1). Catalysed by aldehyde oxidase: aox6.
  Nicotinate D-ribonucleotide <=> Deamino-NAD+. Deamino-NAD+ + H2O <=> AMP + Nicotinate D-ribonucleotide (R03004, EC 3.6.1.22, 3.6.1.9). Catalysed by ectonucleotide pyrophosphatase/phosphodiesterase family member 1/3: 138209810, enpp1; NAD+ diphosphatase: nudt13 (138204546), nudt12 (138210291).
  Nicotinate D-ribonucleotide <=> Nicotinate D-ribonucleoside. Nicotinate D-ribonucleotide + H2O <=> Nicotinate D-ribonucleoside + Orthophosphate (R03346, EC 3.1.3.5). Catalysed by 5'-nucleotidase: 138199756, 138199760, nt5c1ab, 138202268, 138205502, 138206053, nt5c2l1, nt5c2b, nt5c2a, nt5c1aa; 5'-nucleotidase: 138200276, 138212288.
  Nicotinate D-ribonucleoside <=> Nicotinate. Nicotinate D-ribonucleoside + Orthophosphate <=> Nicotinate + alpha-D-Ribose 1-phosphate + H+ (R02295, EC 2.4.2.1). Catalysed by purine-nucleoside phosphorylase: pnp4a, pnp5a, pnp6, pnp4b, pnp5b.
  Nicotinate D-ribonucleotide <=> Nicotinate D-ribonucleoside. Nicotinate D-ribonucleotide + ADP <=> Nicotinate D-ribonucleoside + ATP (R03347, EC 2.7.1.173). Catalysed by nicotinamide/nicotinate riboside kinase: nmrk1 (138191957), mibp (138198826), 138203151, mibp2 (138213273).
  NAD+ <=> Nicotinamide. NAD+ + H2O <=> Nicotinamide + ADP-ribose (R00102, EC 3.2.2.6). Catalysed by ADP-ribosyl cyclase 1: 138204248, 138204425, 138204426; NAD(+) hydrolase SARM1: sarm1 (138197277).
  NAD+ <=> NADP+. ATP + NAD+ <=> ADP + NADP+ (R00104, EC 2.7.1.23). Catalysed by NAD+ kinase: nadka (138192598), nadkb (138203135), nadk2 (138210011).
  NAD+ <=> Nicotinamide. NAD+ + Histone N6-acetyl-L-lysine + H2O <=> Nicotinamide + Histone-L-lysine + O-Acetyl-ADP-ribose + H+ (R10633, EC 2.3.1.286). Catalysed by NAD-dependent protein deacetylase sirtuin 1: sirt1 (138195581); NAD-dependent protein deacetylase sirtuin 2: sirt2 (138197036); NAD-dependent protein deacetylase sirtuin 3: sirt3 (138192301), 138205771; NAD-dependent protein deacetylase/lipoamidase sirtuin 4: sirt4 (138194900); NAD-dependent protein deacetylase sirtuin 5: 138200359, 138202998; NAD-dependent protein deacetylase sirtuin 6: sirt6 (138202824); NAD-dependent protein deacetylase sirtuin 7: sirt7 (138192426).
  NAD+ <=> Nicotinamide. NAD+ + Protein N6-acetyl-L-lysine + H2O <=> Nicotinamide + Protein lysine + O-Acetyl-ADP-ribose + H+ (R10634, EC 2.3.1.286). Catalysed by NAD-dependent protein deacetylase sirtuin 1: sirt1; NAD-dependent protein deacetylase sirtuin 2: sirt2; NAD-dependent protein deacetylase sirtuin 3: sirt3, 138205771; NAD-dependent protein deacetylase/lipoamidase sirtuin 4: sirt4; NAD-dependent protein deacetylase sirtuin 5: 138200359, 138202998; NAD-dependent protein deacetylase sirtuin 6: sirt6; NAD-dependent protein deacetylase sirtuin 7: sirt7.
  NAD+ <=> NADP+. NADPH + NAD+ + H+ <=> NADP+ + NADH + H+ (R13176, EC 7.1.1.1). Catalysed by proton-translocating NAD(P)+ transhydrogenase: nnt (138206979), 138212935.
  dGDP <=> dGTP. dGTP + Pyruvate <=> dGDP + Phosphoenolpyruvate (R01858, EC 2.7.1.40). Catalysed by pyruvate kinase: pklr, pkmb, pkma.
  dGDP <=> dGMP. ATP + dGMP <=> ADP + dGDP (R02090, EC 2.7.4.8). Catalysed by guanylate kinase: guk1b, guk1a.
  dCDP <=> dCMP. ATP + dCMP <=> ADP + dCDP (R01665, EC 2.7.4.14). Catalysed by UMP-CMP kinase: cmpk1; UMP-CMP kinase 2, mitochondrial: cmpk2.
  dCDP <=> dCMP. dCDP + H2O <=> dCMP + Orthophosphate (R01667, EC 3.6.1.12). Catalysed by dCTP diphosphatase: dctpp1.
  Links Enzyme N6-(lipoyl)lysine + 4-Methyl-2-oxopentanoate and [Dihydrolipoyllysine-residue (2-methylpropanoyl)transferase] S-(3-methylbutanoyl)dihydrolipoyllysine. 4-Methyl-2-oxopentanoate + Enzyme N6-(lipoyl)lysine <=> [Dihydrolipoyllysine-residue (2-methylpropanoyl)transferase] S-(3-methylbutanoyl)dihydrolipoyllysine + CO2 (R01702, EC 1.2.4.4). Catalysed by 2-oxoisovalerate dehydrogenase E1 component subunit alpha: bckdha; 2-oxoisovalerate dehydrogenase E1 component subunit beta: bckdhb.
  L-Arginine <=> N(omega)-Hydroxyarginine. L-Arginine + Oxygen + NADPH + H+ <=> N(omega)-Hydroxyarginine + NADP+ + H2O (R00558, EC 1.14.13.39). Catalysed by nitric-oxide synthase, brain: nos1 (138215798).
  N(omega)-Hydroxyarginine <=> Nitric oxide. NADPH + 2 N(omega)-Hydroxyarginine + 2 Oxygen + H+ <=> NADP+ + 2 Nitric oxide + 2 L-Citrulline + 2 H2O (R00111, EC 1.14.13.39). Catalysed by nitric-oxide synthase, brain: nos1.
  4-Guanidinobutanoate <=> 4-Aminobutanoate. L-Arginine + 4-Aminobutanoate <=> L-Ornithine + 4-Guanidinobutanoate (R01989, EC 2.1.4.1). Catalysed by glycine amidinotransferase: gatm.
  4-Aminobutanoate <=> Homocarnosine. Homocarnosine + H2O <=> 4-Aminobutanoate + L-Histidine (R01992, EC 3.4.13.18). Catalysed by cytosolic nonspecific dipeptidase: cndp2.
  4-Guanidinobutanoate <=> 4-Aminobutanoate. 4-Guanidinobutanoate + H2O <=> 4-Aminobutanoate + Urea (R01990, EC 3.5.3.7). Catalysed by taurocyamine/4-guanidinobutanoate/3-guanidinopropanoate hydrolase: agmat (138193384).
  D-Arginine <=> 5-Guanidino-2-oxopentanoate. D-Arginine + H2O + Oxygen <=> 5-Guanidino-2-oxopentanoate + Ammonia + Hydrogen peroxide (R02923, EC 1.4.3.3). Catalysed by D-amino-acid oxidase: 138191915.
  L-Citrulline <=> L-Arginine. 2 L-Arginine + 4 Oxygen + 3 NADPH + 3 H+ <=> 2 Nitric oxide + 2 L-Citrulline + 3 NADP+ + 4 H2O (R00557, EC 1.14.13.39). Catalysed by nitric-oxide synthase, brain: nos1.
  Pyridoxal phosphate <=> Pyridoxamine phosphate. Pyridoxamine phosphate + H2O + Oxygen <=> Pyridoxal phosphate + Ammonia + Hydrogen peroxide (R00277, EC 1.4.3.5). Catalysed by pyridoxamine 5'-phosphate oxidase: pnpo.
  Pyridoxamine phosphate <=> Pyridoxamine. ATP + Pyridoxamine <=> ADP + Pyridoxamine phosphate (R02493, EC 2.7.1.35). Catalysed by pyridoxine kinase: 138195090, 138201317.
  Pyridoxamine phosphate <=> Pyridoxamine. Pyridoxamine + Orthophosphate <=> Pyridoxamine phosphate + H2O (R02494, EC 3.1.3.74). Catalysed by pyridoxal phosphatase: pdxp; pyridoxal phosphate phosphatase PHOSPHO2: phospho2.
  D-Gluconic acid <=> D-Glucono-1,5-lactone. D-Glucono-1,5-lactone + H2O <=> D-Gluconic acid (R01519, EC 3.1.1.17). Catalysed by gluconolactonase: rgn.
  D-Gluconic acid <=> 6-Phospho-D-gluconate. ATP + D-Gluconic acid <=> ADP + 6-Phospho-D-gluconate (R01737, EC 2.7.1.12). Catalysed by gluconokinase: 138191563.
  Tryptamine <=> Indole-3-acetaldehyde. Tryptamine + H2O + Oxygen <=> Indole-3-acetaldehyde + Ammonia + Hydrogen peroxide (R02173, EC 1.4.3.22, 1.4.3.4). Catalysed by monoamine oxidase: maoa, 138205718; diamine oxidase: aoc1 (138199282).
  Pregnenolone <=> 3beta-Hydroxypregn-5-en-20-one sulfate. Pregnenolone + Sulfate <=> 3beta-Hydroxypregn-5-en-20-one sulfate + H2O (R08942, EC 3.1.6.2). Catalysed by steryl-sulfatase: sts.
  Pregnenolone <=> 3beta-Hydroxypregn-5-en-20-one sulfate. Pregnenolone + 3'-Phosphoadenylyl sulfate <=> 3beta-Hydroxypregn-5-en-20-one sulfate + Adenosine 3',5'-bisphosphate (R08978, EC 2.8.2.2). Catalysed by alcohol sulfotransferase: sult2st3, 138201862.
  17alpha-Hydroxyprogesterone <=> Androstenedione. 17alpha-Hydroxyprogesterone + [Reduced NADPH---hemoprotein reductase] + Oxygen <=> Androstenedione + Acetate + [Oxidized NADPH---hemoprotein reductase] + H2O (R08518, EC 1.14.14.32). Catalysed by steroid 17alpha-monooxygenase / 17alpha-hydroxyprogesterone deacetylase: cyp17a1, cyp17a2.
  Androstenedione <=> 11beta-Hydroxyandrost-4-ene-3,17-dione. 2 Reduced adrenal ferredoxin + Androstenedione + Oxygen + 2 H+ <=> 11beta-Hydroxyandrost-4-ene-3,17-dione + 2 Oxidized adrenal ferredoxin + H2O (R02725, EC 1.14.15.4). Catalysed by steroid 11beta-monooxygenase: cyp11c1.
  11beta-Hydroxyandrost-4-ene-3,17-dione <=> Adrenosterone. 11beta-Hydroxyandrost-4-ene-3,17-dione + NADP+ <=> Adrenosterone + NADPH + H+ (R04758, EC 1.1.1.146). Catalysed by corticosteroid 11-beta-dehydrogenase isozyme 1: hsd11b1la.
  Androstenedione <=> 5alpha-Androstane-3,17-dione. 5alpha-Androstane-3,17-dione + NADP+ <=> Androstenedione + NADPH + H+ (R10242, EC 1.3.1.22). Catalysed by 3-oxo-5-alpha-steroid 4-dehydrogenase 1: srd5a1; 3-oxo-5-alpha-steroid 4-dehydrogenase 2: srd5a2a; 3-oxo-5-alpha-steroid 4-dehydrogenase 3 / polyprenol reductase: srd5a3.
  5alpha-Androstane-3,17-dione <=> Dihydrotestosterone. 5alpha-Androstane-3,17-dione + NADPH + H+ <=> Dihydrotestosterone + NADP+ (R13220, EC 1.1.1.64). Catalysed by testosterone 17beta-dehydrogenase (NADP+): hsd17b3.
  Androsterone <=> 5alpha-Androstane-3,17-dione. Androsterone + NAD+ <=> 5alpha-Androstane-3,17-dione + NADH + H+ (R02476, EC 1.1.1.-). Catalysed by 11-cis-retinol dehydrogenase / 3alpha-hydroxysteroid dehydrogenase: rdh5.
  Androsterone <=> Androsterone glucuronide. Androsterone + UDP-glucuronate <=> Androsterone glucuronide + UDP (R02478, EC 2.4.1.17). Catalysed by glucuronosyltransferase: 138191672, 138191673, ugt5d1, 138201321, ugt5g1, 138207304, 138207351, 138207409, 138210326, 138213389, 138213405, 138215857.
  Progesterone <=> 5beta-Pregnane-3,20-dione. 5beta-Pregnane-3,20-dione + Acceptor <=> Progesterone + Reduced acceptor (R02215, EC 1.3.99.6). Catalysed by 3-oxo-5-beta-steroid 4-dehydrogenase: 138202668, 138206317.
  Progesterone <=> 11beta-Hydroxyprogesterone. Progesterone + 2 Reduced ferredoxin + Oxygen + 2 H+ <=> 11beta-Hydroxyprogesterone + 2 Oxidized ferredoxin + H2O (R02218, EC 1.14.15.4). Catalysed by steroid 11beta-monooxygenase: cyp11c1.
  11beta-Hydroxyprogesterone <=> Corticosterone. 11beta-Hydroxyprogesterone + [Reduced NADPH---hemoprotein reductase] + Oxygen <=> Corticosterone + [Oxidized NADPH---hemoprotein reductase] + H2O (R03849, EC 1.14.14.16). Catalysed by steroid 21-monooxygenase: cyp21a2.
  Progesterone <=> 5beta-Pregnane-3,20-dione. Progesterone + NADPH + H+ <=> 5beta-Pregnane-3,20-dione + NADP+ (R02219, EC 1.3.1.3). Catalysed by 3-oxo-5-beta-steroid 4-dehydrogenase: 138202668, 138206317.
  Dehydroepiandrosterone <=> Dehydroepiandrosterone sulfate. Dehydroepiandrosterone sulfate + H2O <=> Dehydroepiandrosterone + Sulfate (R03404, EC 3.1.6.2). Catalysed by steryl-sulfatase: sts.
  Dehydroepiandrosterone <=> Dehydroepiandrosterone sulfate. 3'-Phosphoadenylyl sulfate + Dehydroepiandrosterone <=> Adenosine 3',5'-bisphosphate + Dehydroepiandrosterone sulfate (R03405, EC 2.8.2.2). Catalysed by alcohol sulfotransferase: sult2st3, 138201862.
  Estrone <=> Estradiol-17beta. Estradiol-17beta + NAD+ <=> Estrone + NADH + H+ (R02352, EC 1.1.1.62). Catalysed by 17beta-estradiol 17-dehydrogenase: hsd17b1 (138197634); 17beta-estradiol 17-dehydrogenase / very-long-chain 3-oxoacyl-CoA reductase: hsd20b2 (138196522), hsd17b12a (138206505), hsd17b12b (138207990); 17beta-estradiol 17-dehydrogenase / 3alpha(17beta)-hydroxysteroid dehydrogenase (NAD+): hsd17b2; 17beta-estradiol 17-dehydrogenase / 3alpha(17beta)-hydroxysteroid dehydrogenase (NAD+) / 3-oxoacyl-[acyl-carrier protein] reductase alpha subunit: hsd17b8; 17beta-estradiol 17-dehydrogenase / 3beta-hydroxysteroid 3-dehydrogenase: hsd17b7, 138207288.
  Estradiol-17beta <=> 19-Oxotestosterone. 19-Oxotestosterone + Oxygen + [Reduced NADPH---hemoprotein reductase] <=> Estradiol-17beta + Formate + [Oxidized NADPH---hemoprotein reductase] + H2O (R03087, EC 1.14.14.14). Catalysed by aromatase: cyp19a1b, cyp19a1a.
  19-Oxotestosterone <=> 19-Hydroxytestosterone. 19-Hydroxytestosterone + [Reduced NADPH---hemoprotein reductase] + Oxygen <=> 19-Oxotestosterone + [Oxidized NADPH---hemoprotein reductase] + 2 H2O (R04761, EC 1.14.14.14). Catalysed by aromatase: cyp19a1b, cyp19a1a.
  19-Hydroxytestosterone <=> Testosterone. Testosterone + [Reduced NADPH---hemoprotein reductase] + Oxygen <=> 19-Hydroxytestosterone + [Oxidized NADPH---hemoprotein reductase] + H2O (R02501, EC 1.14.14.14). Catalysed by aromatase: cyp19a1b, cyp19a1a.
  Testosterone <=> Androstenediol. Testosterone + H+ + NADH <=> Androstenediol + NAD+ (R02499, EC 1.1.1.145, 5.3.3.1). Catalysed by 3beta-hydroxy-Delta5-steroid dehydrogenase / steroid Delta-isomerase: hsd3b1.
  Estriol <=> 16alpha-Hydroxyestrone. Estriol + NAD+ <=> 16alpha-Hydroxyestrone + NADH + H+ (R04681, EC 1.1.1.62). Catalysed by 17beta-estradiol 17-dehydrogenase: hsd17b1; 17beta-estradiol 17-dehydrogenase / very-long-chain 3-oxoacyl-CoA reductase: hsd20b2, hsd17b12a, hsd17b12b; 17beta-estradiol 17-dehydrogenase / 3alpha(17beta)-hydroxysteroid dehydrogenase (NAD+): hsd17b2; 17beta-estradiol 17-dehydrogenase / 3alpha(17beta)-hydroxysteroid dehydrogenase (NAD+) / 3-oxoacyl-[acyl-carrier protein] reductase alpha subunit: hsd17b8; 17beta-estradiol 17-dehydrogenase / 3beta-hydroxysteroid 3-dehydrogenase: hsd17b7, 138207288.
  Estriol <=> 16alpha-Hydroxyestrone. Estriol + NADP+ <=> 16alpha-Hydroxyestrone + NADPH + H+ (R04682, EC 1.1.1.62). Catalysed by 17beta-estradiol 17-dehydrogenase: hsd17b1; 17beta-estradiol 17-dehydrogenase / very-long-chain 3-oxoacyl-CoA reductase: hsd20b2, hsd17b12a, hsd17b12b; 17beta-estradiol 17-dehydrogenase / 3alpha(17beta)-hydroxysteroid dehydrogenase (NAD+): hsd17b2; 17beta-estradiol 17-dehydrogenase / 3alpha(17beta)-hydroxysteroid dehydrogenase (NAD+) / 3-oxoacyl-[acyl-carrier protein] reductase alpha subunit: hsd17b8; 17beta-estradiol 17-dehydrogenase / 3beta-hydroxysteroid 3-dehydrogenase: hsd17b7, 138207288.
  Estrone <=> Estradiol-17beta. Estradiol-17beta + NADP+ <=> Estrone + NADPH + H+ (R02353, EC 1.1.1.62). Catalysed by 17beta-estradiol 17-dehydrogenase: hsd17b1; 17beta-estradiol 17-dehydrogenase / very-long-chain 3-oxoacyl-CoA reductase: hsd20b2, hsd17b12a, hsd17b12b; 17beta-estradiol 17-dehydrogenase / 3alpha(17beta)-hydroxysteroid dehydrogenase (NAD+): hsd17b2; 17beta-estradiol 17-dehydrogenase / 3alpha(17beta)-hydroxysteroid dehydrogenase (NAD+) / 3-oxoacyl-[acyl-carrier protein] reductase alpha subunit: hsd17b8; 17beta-estradiol 17-dehydrogenase / 3beta-hydroxysteroid 3-dehydrogenase: hsd17b7, 138207288.
  Estrone <=> 16alpha-Hydroxyestrone. Estrone + H+ + Oxygen + NADPH <=> 16alpha-Hydroxyestrone + NADP+ + H2O (R02356, EC 1.14.14.1). Catalysed by cytochrome P450 family 3 subfamily A: 138193214, 138195168, 138208613, 138208614, 138208616, 138208617.
  Thymine <=> Thymidine. Thymidine + Orthophosphate <=> Thymine + 2-Deoxy-D-ribose 1-phosphate (R01570, EC 2.4.2.4). Catalysed by thymidine phosphorylase: tymp (138192178).
  Thymidine <=> dTMP. ATP + Thymidine <=> ADP + dTMP (R01567, EC 2.7.1.21). Catalysed by thymidine kinase: tk1 (138192344), tk2 (138213533).
  dTMP <=> dTDP. dTDP + H2O <=> dTMP + Orthophosphate (R02092, EC 3.6.1.5). Catalysed by apyrase: entpd3, entpd1.
  dTDP <=> dTTP. dTTP + H2O <=> dTDP + Orthophosphate (R02095, EC 3.6.1.5). Catalysed by apyrase: entpd3, entpd1.
  dTTP <=> dTMP. dTTP + H2O <=> dTMP + Diphosphate (R11323, EC 3.6.1.9, 3.6.1.-). Catalysed by ectonucleotide pyrophosphatase/phosphodiesterase family member 1/3: 138209810, enpp1; putative bifunctional nucleoside triphosphate pyrophosphatase / methyltransferase: asmtl.
  Thymidine <=> dTMP. dTMP + H2O <=> Thymidine + Orthophosphate (R01569, EC 3.1.3.5, 3.1.3.89). Catalysed by 5'-nucleotidase: 138199756, 138199760, nt5c1ab, 138202268, 138205502, 138206053, nt5c2l1, nt5c2b, nt5c2a, nt5c1aa; 5'-deoxynucleotidase: hddc2; 5'-nucleotidase: 138200276, 138212288.
  iGb4-Cer + UDP-N-acetyl-D-galactosamine <=> (Gal)2 (GalNAc)2 (Glc)1 (Cer)1. UDP-N-acetyl-D-galactosamine + iGb4-Cer <=> UDP + G02977 (R11322, EC 2.4.1.88). Catalysed by globoside alpha-N-acetylgalactosaminyltransferase: 138199425, 138213280.
  Thomsen-Friedenreich antigen <=> Sialyl T antigen. CMP-N-acetylneuraminate + Thomsen-Friedenreich antigen <=> CMP + Sialyl T antigen (R05913, EC 2.4.3.4). Catalysed by beta-galactoside alpha-2,3-sialyltransferase (sialyltransferase 4A): 138214678.

This pathway is Metabolic pathways - Embiotoca jacksoni (black perch).
KEGG pathway eja01100
